S1SBMLmodel (MolecularBioinformatics/NAD-GSMM): Urea Cycle
Organism: Homo sapiens
4 reactions and 4 genes.

- L-Aspartate + ATP + L-Citrulline -> AMP + N-(L-Arginino)succinate + H + Diphosphate in the unknownCompartment1. ARGSS ATP + L-Citrulline + L-Aspartate --> AMP + Diphosphate + N-(L-Arginino)succinate (EC 6.3.4.5), encoded by ASS1.
- N-(L-Arginino)succinate <-> L-Arginine + Fumarate in the unknownCompartment1. ARGSL N-(L-Arginino)succinate --> Fumarate + L-Arginine (EC 4.3.2.1), encoded by ASL.
- L-Arginine + H2O -> L-Ornithine + Urea in the unknownCompartment1. ARGN L-Arginine + H2O --> L-Ornithine + Urea (EC 3.5.3.1), encoded by ARG1.
- L-Arginine + H2O -> L-Ornithine + Urea in the unknownCompartment2. ARGNm L-Arginine + H2O --> L-Ornithine + Urea (EC 3.5.3.1), encoded by ARG2.